Reactions with no subsystem in Rhodotorula toruloides NP11 (part 2 of 6)
Subsystem of Rhodosporidium toruloides-GEM_v1.3.0 (ranaabarghout/kinGEMs), a genome-scale metabolic model of Rhodotorula toruloides NP11. It holds 971 reactions and 253 genes.

- 1-phosphatidyl-1D-myo-inositol (1-16:0, 2-18:3) + ATP => 1-phosphatidyl-1D-myo-inositol 4-phosphate (1-16:0, 2-18:3) + H+ + ADP in the vacuolar membrane. phosphatidylinositol 4-kinase (1-16:0, 2-18:3), vacuolar membrane, encoded by RHTO_02338.
- 1-phosphatidyl-1D-myo-inositol (1-18:0, 2-18:2) + ATP => 1-phosphatidyl-1D-myo-inositol 4-phosphate (1-18:0, 2-18:2) + H+ + ADP in the vacuolar membrane. phosphatidylinositol 4-kinase (1-18:0, 2-18:2), vacuolar membrane, encoded by RHTO_02338.
- 1-phosphatidyl-1D-myo-inositol (1-18:0, 2-18:3) + ATP => 1-phosphatidyl-1D-myo-inositol 4-phosphate (1-18:0, 2-18:3) + H+ + ADP in the vacuolar membrane. phosphatidylinositol 4-kinase (1-18:0, 2-18:3), vacuolar membrane, encoded by RHTO_02338.
- 1-phosphatidyl-1D-myo-inositol (1-16:0, 2-18:2) + ATP => 1-phosphatidyl-1D-myo-inositol 4-phosphate (1-16:0, 2-18:2) + ADP + H+ in the nucleus. phosphatidylinositol 4-kinase (1-16:0, 2-18:2), nucleus, encoded by RHTO_02780 or RHTO_03971.
- 1-phosphatidyl-1D-myo-inositol 4-phosphate (1-16:0, 2-18:2) + ATP => 1-phosphatidyl-1D-myo-inositol 4,5-bisphosphate (1-16:0, 2-18:2) + ADP + H+ in the nucleus. PI 4-P 5-kinase (1-16:0, 2-18:2), nucleus, encoded by RHTO_00646.
- 1-phosphatidyl-1D-myo-inositol 4,5-bisphosphate (1-16:0, 2-18:2) + H2O => diglyceride (1-16:0, 2-18:2) + 1D-myo-inositol 1,4,5-trisphosphate + H+ in the nucleus. PI 4,5-P2 phospholipase C (1-16:0, 2-18:2), nucleus, encoded by RHTO_03876.
- 1-phosphatidyl-1D-myo-inositol (1-16:0, 2-18:3) + ATP => 1-phosphatidyl-1D-myo-inositol 4-phosphate (1-16:0, 2-18:3) + ADP + H+ in the nucleus. phosphatidylinositol 4-kinase (1-16:0, 2-18:3), nucleus, encoded by RHTO_02780 or RHTO_03971.
- 1-phosphatidyl-1D-myo-inositol 4-phosphate (1-16:0, 2-18:3) + ATP => 1-phosphatidyl-1D-myo-inositol 4,5-bisphosphate (1-16:0, 2-18:3) + ADP + H+ in the nucleus. PI 4-P 5-kinase (1-16:0, 2-18:3), nucleus, encoded by RHTO_00646.
- 1-phosphatidyl-1D-myo-inositol 4,5-bisphosphate (1-16:0, 2-18:3) + H2O => diglyceride (1-16:0, 2-18:3) + 1D-myo-inositol 1,4,5-trisphosphate + H+ in the nucleus. PI 4,5-P2 phospholipase C (1-16:0, 2-18:3), nucleus, encoded by RHTO_03876.
- 1-phosphatidyl-1D-myo-inositol (1-18:0, 2-18:2) + ATP => 1-phosphatidyl-1D-myo-inositol 4-phosphate (1-18:0, 2-18:2) + ADP + H+ in the nucleus. phosphatidylinositol 4-kinase (1-18:0, 2-18:2), nucleus, encoded by RHTO_02780 or RHTO_03971.
- 1-phosphatidyl-1D-myo-inositol 4-phosphate (1-18:0, 2-18:2) + ATP => 1-phosphatidyl-1D-myo-inositol 4,5-bisphosphate (1-18:0, 2-18:2) + ADP + H+ in the nucleus. PI 4-P 5-kinase (1-18:0, 2-18:2), nucleus, encoded by RHTO_00646.
- 1-phosphatidyl-1D-myo-inositol 4,5-bisphosphate (1-18:0, 2-18:2) + H2O => diglyceride (1-18:0, 2-18:2) + 1D-myo-inositol 1,4,5-trisphosphate + H+ in the nucleus. PI 4,5-P2 phospholipase C (1-18:0, 2-18:2), nucleus, encoded by RHTO_03876.
- 1-phosphatidyl-1D-myo-inositol (1-18:0, 2-18:3) + ATP => 1-phosphatidyl-1D-myo-inositol 4-phosphate (1-18:0, 2-18:3) + ADP + H+ in the nucleus. phosphatidylinositol 4-kinase (1-18:0, 2-18:3), nucleus, encoded by RHTO_02780 or RHTO_03971.
- 1-phosphatidyl-1D-myo-inositol 4-phosphate (1-18:0, 2-18:3) + ATP => 1-phosphatidyl-1D-myo-inositol 4,5-bisphosphate (1-18:0, 2-18:3) + ADP + H+ in the nucleus. PI 4-P 5-kinase (1-18:0, 2-18:3), nucleus, encoded by RHTO_00646.
- 1-phosphatidyl-1D-myo-inositol 4,5-bisphosphate (1-18:0, 2-18:3) + H2O => diglyceride (1-18:0, 2-18:3) + 1D-myo-inositol 1,4,5-trisphosphate + H+ in the nucleus. PI 4,5-P2 phospholipase C (1-18:0, 2-18:3), nucleus, encoded by RHTO_03876.
- 1-phosphatidyl-1D-myo-inositol 3,5-bisphosphate (1-16:0, 2-18:2) + H2O => 1-phosphatidyl-1D-myo-inositol 3-phosphate (1-16:0, 2-18:2) + phosphate in the cell envelope. PI 3,5-P2 phosphatase (1-16:0, 2-18:2), cell envelope, encoded by RHTO_02964.
- 1-phosphatidyl-1D-myo-inositol 3-phosphate (1-16:0, 2-18:2) + H2O => 1-phosphatidyl-1D-myo-inositol (1-16:0, 2-18:2) + phosphate in the cell envelope. PI 3-P phosphatase (1-16:0, 2-18:2), cell envelope, encoded by RHTO_02964.
- 1-phosphatidyl-1D-myo-inositol (1-16:0, 2-18:2) + ATP => 1-phosphatidyl-1D-myo-inositol 4-phosphate (1-16:0, 2-18:2) + H+ + ADP in the cell envelope. phosphatidylinositol 4-kinase (1-16:0, 2-18:2), cell envelope, encoded by RHTO_02338 or RHTO_02780 or RHTO_03971.
- 1-phosphatidyl-1D-myo-inositol 4-phosphate (1-16:0, 2-18:2) + ATP => 1-phosphatidyl-1D-myo-inositol 4,5-bisphosphate (1-16:0, 2-18:2) + H+ + ADP in the cell envelope. PI 4-P 5-kinase (1-16:0, 2-18:2), cell envelope, encoded by RHTO_00646.
- 1-phosphatidyl-1D-myo-inositol 4,5-bisphosphate (1-16:0, 2-18:2) + H2O => 1-phosphatidyl-1D-myo-inositol 4-phosphate (1-16:0, 2-18:2) + phosphate in the cell envelope. PI 4,5-P2 phosphatase (1-16:0, 2-18:2), cell envelope, encoded by RHTO_02964.
- 1-phosphatidyl-1D-myo-inositol 4-phosphate (1-16:0, 2-18:2) + H2O => 1-phosphatidyl-1D-myo-inositol (1-16:0, 2-18:2) + phosphate in the cell envelope. PI 4-P phosphatase (1-16:0, 2-18:2), cell envelope, encoded by RHTO_02964.
- 1-phosphatidyl-1D-myo-inositol (1-16:0, 2-18:2) + H2O => linoleate + H+ + 1-acylglycerophosphoinositol (16:0) in the cell envelope. PI phospholipase B (1-16:0, 2-18:2), cell envelope, encoded by RHTO_04785.
- 1-phosphatidyl-1D-myo-inositol 3,5-bisphosphate (1-16:0, 2-18:3) + H2O => 1-phosphatidyl-1D-myo-inositol 3-phosphate (1-16:0, 2-18:3) + phosphate in the cell envelope. PI 3,5-P2 phosphatase (1-16:0, 2-18:3), cell envelope, encoded by RHTO_02964.
- 1-phosphatidyl-1D-myo-inositol 3-phosphate (1-16:0, 2-18:3) + H2O => 1-phosphatidyl-1D-myo-inositol (1-16:0, 2-18:3) + phosphate in the cell envelope. PI 3-P phosphatase (1-16:0, 2-18:3), cell envelope, encoded by RHTO_02964.
- 1-phosphatidyl-1D-myo-inositol (1-16:0, 2-18:3) + ATP => 1-phosphatidyl-1D-myo-inositol 4-phosphate (1-16:0, 2-18:3) + H+ + ADP in the cell envelope. phosphatidylinositol 4-kinase (1-16:0, 2-18:3), cell envelope, encoded by RHTO_02338 or RHTO_02780 or RHTO_03971.
- 1-phosphatidyl-1D-myo-inositol 4-phosphate (1-16:0, 2-18:3) + ATP => 1-phosphatidyl-1D-myo-inositol 4,5-bisphosphate (1-16:0, 2-18:3) + H+ + ADP in the cell envelope. PI 4-P 5-kinase (1-16:0, 2-18:3), cell envelope, encoded by RHTO_00646.
- 1-phosphatidyl-1D-myo-inositol 4,5-bisphosphate (1-16:0, 2-18:3) + H2O => 1-phosphatidyl-1D-myo-inositol 4-phosphate (1-16:0, 2-18:3) + phosphate in the cell envelope. PI 4,5-P2 phosphatase (1-16:0, 2-18:3), cell envelope, encoded by RHTO_02964.
- 1-phosphatidyl-1D-myo-inositol 4-phosphate (1-16:0, 2-18:3) + H2O => 1-phosphatidyl-1D-myo-inositol (1-16:0, 2-18:3) + phosphate in the cell envelope. PI 4-P phosphatase (1-16:0, 2-18:3), cell envelope, encoded by RHTO_02964.
- 1-phosphatidyl-1D-myo-inositol (1-16:0, 2-18:3) + H2O => linolenate + H+ + 1-acylglycerophosphoinositol (16:0) in the cell envelope. PI phospholipase B (1-16:0, 2-18:3), cell envelope, encoded by RHTO_04785.
- 1-phosphatidyl-1D-myo-inositol 3,5-bisphosphate (1-18:0, 2-18:2) + H2O => 1-phosphatidyl-1D-myo-inositol 3-phosphate (1-18:0, 2-18:2) + phosphate in the cell envelope. PI 3,5-P2 phosphatase (1-18:0, 2-18:2), cell envelope, encoded by RHTO_02964.
- 1-phosphatidyl-1D-myo-inositol 3-phosphate (1-18:0, 2-18:2) + H2O => 1-phosphatidyl-1D-myo-inositol (1-18:0, 2-18:2) + phosphate in the cell envelope. PI 3-P phosphatase (1-18:0, 2-18:2), cell envelope, encoded by RHTO_02964.
- 1-phosphatidyl-1D-myo-inositol (1-18:0, 2-18:2) + ATP => 1-phosphatidyl-1D-myo-inositol 4-phosphate (1-18:0, 2-18:2) + H+ + ADP in the cell envelope. phosphatidylinositol 4-kinase (1-18:0, 2-18:2), cell envelope, encoded by RHTO_02338 or RHTO_02780 or RHTO_03971.
- 1-phosphatidyl-1D-myo-inositol 4-phosphate (1-18:0, 2-18:2) + ATP => 1-phosphatidyl-1D-myo-inositol 4,5-bisphosphate (1-18:0, 2-18:2) + H+ + ADP in the cell envelope. PI 4-P 5-kinase (1-18:0, 2-18:2), cell envelope, encoded by RHTO_00646.
- 1-phosphatidyl-1D-myo-inositol 4,5-bisphosphate (1-18:0, 2-18:2) + H2O => 1-phosphatidyl-1D-myo-inositol 4-phosphate (1-18:0, 2-18:2) + phosphate in the cell envelope. PI 4,5-P2 phosphatase (1-18:0, 2-18:2), cell envelope, encoded by RHTO_02964.
- 1-phosphatidyl-1D-myo-inositol 4-phosphate (1-18:0, 2-18:2) + H2O => 1-phosphatidyl-1D-myo-inositol (1-18:0, 2-18:2) + phosphate in the cell envelope. PI 4-P phosphatase (1-18:0, 2-18:2), cell envelope, encoded by RHTO_02964.
- 1-phosphatidyl-1D-myo-inositol (1-18:0, 2-18:2) + H2O => linoleate + H+ + 1-acylglycerophosphoinositol (18:0) in the cell envelope. PI phospholipase B (1-18:0, 2-18:2), cell envelope, encoded by RHTO_04785.
- 1-phosphatidyl-1D-myo-inositol 3,5-bisphosphate (1-18:0, 2-18:3) + H2O => 1-phosphatidyl-1D-myo-inositol 3-phosphate (1-18:0, 2-18:3) + phosphate in the cell envelope. PI 3,5-P2 phosphatase (1-18:0, 2-18:3), cell envelope, encoded by RHTO_02964.
- 1-phosphatidyl-1D-myo-inositol 3-phosphate (1-18:0, 2-18:3) + H2O => 1-phosphatidyl-1D-myo-inositol (1-18:0, 2-18:3) + phosphate in the cell envelope. PI 3-P phosphatase (1-18:0, 2-18:3), cell envelope, encoded by RHTO_02964.
- 1-phosphatidyl-1D-myo-inositol (1-18:0, 2-18:3) + ATP => 1-phosphatidyl-1D-myo-inositol 4-phosphate (1-18:0, 2-18:3) + H+ + ADP in the cell envelope. phosphatidylinositol 4-kinase (1-18:0, 2-18:3), cell envelope, encoded by RHTO_02338 or RHTO_02780 or RHTO_03971.
- 1-phosphatidyl-1D-myo-inositol 4-phosphate (1-18:0, 2-18:3) + ATP => 1-phosphatidyl-1D-myo-inositol 4,5-bisphosphate (1-18:0, 2-18:3) + H+ + ADP in the cell envelope. PI 4-P 5-kinase (1-18:0, 2-18:3), cell envelope, encoded by RHTO_00646.
- 1-phosphatidyl-1D-myo-inositol 4,5-bisphosphate (1-18:0, 2-18:3) + H2O => 1-phosphatidyl-1D-myo-inositol 4-phosphate (1-18:0, 2-18:3) + phosphate in the cell envelope. PI 4,5-P2 phosphatase (1-18:0, 2-18:3), cell envelope, encoded by RHTO_02964.
- 1-phosphatidyl-1D-myo-inositol 4-phosphate (1-18:0, 2-18:3) + H2O => 1-phosphatidyl-1D-myo-inositol (1-18:0, 2-18:3) + phosphate in the cell envelope. PI 4-P phosphatase (1-18:0, 2-18:3), cell envelope, encoded by RHTO_02964.
- 1-phosphatidyl-1D-myo-inositol (1-18:0, 2-18:3) + H2O => linolenate + H+ + 1-acylglycerophosphoinositol (18:0) in the cell envelope. PI phospholipase B (1-18:0, 2-18:3), cell envelope, encoded by RHTO_04785.
- 1-phosphatidyl-1D-myo-inositol 3-phosphate (1-16:0, 2-18:2) + H2O => 1-phosphatidyl-1D-myo-inositol (1-16:0, 2-18:2) + phosphate in the Golgi membrane. PI 3-P phosphatase (1-16:0, 2-18:2), Golgi membrane, encoded by RHTO_02964.
- 1-phosphatidyl-1D-myo-inositol (1-16:0, 2-18:2) + ATP => 1-phosphatidyl-1D-myo-inositol 4-phosphate (1-16:0, 2-18:2) + H+ + ADP in the Golgi membrane. phosphatidylinositol 4-kinase (1-16:0, 2-18:2), Golgi membrane, encoded by (RHTO_04987 and RHTO_02780) or RHTO_03971.
- 1-phosphatidyl-1D-myo-inositol 4-phosphate (1-16:0, 2-18:2) + H2O => 1-phosphatidyl-1D-myo-inositol (1-16:0, 2-18:2) + phosphate in the Golgi membrane. PI 4-P phosphatase (1-16:0, 2-18:2), Golgi membrane, encoded by RHTO_03093 or RHTO_06596.
- 1-phosphatidyl-1D-myo-inositol 3-phosphate (1-16:0, 2-18:3) + H2O => 1-phosphatidyl-1D-myo-inositol (1-16:0, 2-18:3) + phosphate in the Golgi membrane. PI 3-P phosphatase (1-16:0, 2-18:3), Golgi membrane, encoded by RHTO_02964.
- 1-phosphatidyl-1D-myo-inositol (1-16:0, 2-18:3) + ATP => 1-phosphatidyl-1D-myo-inositol 4-phosphate (1-16:0, 2-18:3) + H+ + ADP in the Golgi membrane. phosphatidylinositol 4-kinase (1-16:0, 2-18:3), Golgi membrane, encoded by (RHTO_04987 and RHTO_02780) or RHTO_03971.
- 1-phosphatidyl-1D-myo-inositol 4-phosphate (1-16:0, 2-18:3) + H2O => 1-phosphatidyl-1D-myo-inositol (1-16:0, 2-18:3) + phosphate in the Golgi membrane. PI 4-P phosphatase (1-16:0, 2-18:3), Golgi membrane, encoded by RHTO_03093 or RHTO_06596.
- 1-phosphatidyl-1D-myo-inositol 3-phosphate (1-18:0, 2-18:2) + H2O => 1-phosphatidyl-1D-myo-inositol (1-18:0, 2-18:2) + phosphate in the Golgi membrane. PI 3-P phosphatase (1-18:0, 2-18:2), Golgi membrane, encoded by RHTO_02964.
- 1-phosphatidyl-1D-myo-inositol (1-18:0, 2-18:2) + ATP => 1-phosphatidyl-1D-myo-inositol 4-phosphate (1-18:0, 2-18:2) + H+ + ADP in the Golgi membrane. phosphatidylinositol 4-kinase (1-18:0, 2-18:2), Golgi membrane, encoded by (RHTO_04987 and RHTO_02780) or RHTO_03971.
- 1-phosphatidyl-1D-myo-inositol 4-phosphate (1-18:0, 2-18:2) + H2O => 1-phosphatidyl-1D-myo-inositol (1-18:0, 2-18:2) + phosphate in the Golgi membrane. PI 4-P phosphatase (1-18:0, 2-18:2), Golgi membrane, encoded by RHTO_03093 or RHTO_06596.
- 1-phosphatidyl-1D-myo-inositol 3-phosphate (1-18:0, 2-18:3) + H2O => 1-phosphatidyl-1D-myo-inositol (1-18:0, 2-18:3) + phosphate in the Golgi membrane. PI 3-P phosphatase (1-18:0, 2-18:3), Golgi membrane, encoded by RHTO_02964.
- 1-phosphatidyl-1D-myo-inositol (1-18:0, 2-18:3) + ATP => 1-phosphatidyl-1D-myo-inositol 4-phosphate (1-18:0, 2-18:3) + H+ + ADP in the Golgi membrane. phosphatidylinositol 4-kinase (1-18:0, 2-18:3), Golgi membrane, encoded by (RHTO_04987 and RHTO_02780) or RHTO_03971.
- 1-phosphatidyl-1D-myo-inositol 4-phosphate (1-18:0, 2-18:3) + H2O => 1-phosphatidyl-1D-myo-inositol (1-18:0, 2-18:3) + phosphate in the Golgi membrane. PI 4-P phosphatase (1-18:0, 2-18:3), Golgi membrane, encoded by RHTO_03093 or RHTO_06596.
- H2O + 1-phosphatidyl-1D-myo-inositol 4-phosphate (1-16:0, 2-18:1) => phosphate + 1-phosphatidyl-1D-myo-inositol (1-16:0, 2-18:1) in the endoplasmic reticulum membrane. PI 4-P phosphatase (1-16:0, 2-18:1), endoplasmic reticulum membrane, encoded by RHTO_02964.
- 1-phosphatidyl-1D-myo-inositol 4-phosphate (1-16:0, 2-18:2) + H2O => 1-phosphatidyl-1D-myo-inositol (1-16:0, 2-18:2) + phosphate in the endoplasmic reticulum membrane. PI 4-P phosphatase (1-16:0, 2-18:2), endoplasmic reticulum membrane, encoded by RHTO_02964.
- 1-phosphatidyl-1D-myo-inositol 4-phosphate (1-16:0, 2-18:3) + H2O => 1-phosphatidyl-1D-myo-inositol (1-16:0, 2-18:3) + phosphate in the endoplasmic reticulum membrane. PI 4-P phosphatase (1-16:0, 2-18:3), endoplasmic reticulum membrane, encoded by RHTO_02964.
- H2O + 1-phosphatidyl-1D-myo-inositol 4-phosphate (1-18:0, 2-18:1) => phosphate + 1-phosphatidyl-1D-myo-inositol (1-18:0, 2-18:1) in the endoplasmic reticulum membrane. PI 4-P phosphatase (1-18:0, 2-18:1), endoplasmic reticulum membrane, encoded by RHTO_02964.
- 1-phosphatidyl-1D-myo-inositol 4-phosphate (1-18:0, 2-18:2) + H2O => 1-phosphatidyl-1D-myo-inositol (1-18:0, 2-18:2) + phosphate in the endoplasmic reticulum membrane. PI 4-P phosphatase (1-18:0, 2-18:2), endoplasmic reticulum membrane, encoded by RHTO_02964.
- 1-phosphatidyl-1D-myo-inositol 4-phosphate (1-18:0, 2-18:3) + H2O => 1-phosphatidyl-1D-myo-inositol (1-18:0, 2-18:3) + phosphate in the endoplasmic reticulum membrane. PI 4-P phosphatase (1-18:0, 2-18:3), endoplasmic reticulum membrane, encoded by RHTO_02964.
- phosphatidyl-L-serine (1-16:0, 2-18:2) + H+ => phosphatidylethanolamine (1-16:0, 2-18:2) + CO2 in the mitochondrial membrane. PS decarboxylase (1-16:0, 2-18:2), mitochondrial membrane, encoded by RHTO_07994.
- phosphatidyl-L-serine (1-16:0, 2-18:3) + H+ => phosphatidylethanolamine (1-16:0, 2-18:3) + CO2 in the mitochondrial membrane. PS decarboxylase (1-16:0, 2-18:3), mitochondrial membrane, encoded by RHTO_07994.
- phosphatidyl-L-serine (1-18:0, 2-18:2) + H+ => phosphatidylethanolamine (1-18:0, 2-18:2) + CO2 in the mitochondrial membrane. PS decarboxylase (1-18:0, 2-18:2), mitochondrial membrane, encoded by RHTO_07994.
- phosphatidyl-L-serine (1-18:0, 2-18:3) + H+ => phosphatidylethanolamine (1-18:0, 2-18:3) + CO2 in the mitochondrial membrane. PS decarboxylase (1-18:0, 2-18:3), mitochondrial membrane, encoded by RHTO_07994.
- phosphatidyl-L-serine (1-16:0, 2-18:2) + H+ => phosphatidylethanolamine (1-16:0, 2-18:2) + CO2 in the vacuolar membrane. PS decarboxylase (1-16:0, 2-18:2), vacuolar membrane, encoded by RHTO_01587 or RHTO_03399.
- phosphatidyl-L-serine (1-16:0, 2-18:3) + H+ => phosphatidylethanolamine (1-16:0, 2-18:3) + CO2 in the vacuolar membrane. PS decarboxylase (1-16:0, 2-18:3), vacuolar membrane, encoded by RHTO_01587 or RHTO_03399.
- phosphatidyl-L-serine (1-18:0, 2-18:2) + H+ => phosphatidylethanolamine (1-18:0, 2-18:2) + CO2 in the vacuolar membrane. PS decarboxylase (1-18:0, 2-18:2), vacuolar membrane, encoded by RHTO_01587 or RHTO_03399.
- phosphatidyl-L-serine (1-18:0, 2-18:3) + H+ => phosphatidylethanolamine (1-18:0, 2-18:3) + CO2 in the vacuolar membrane. PS decarboxylase (1-18:0, 2-18:3), vacuolar membrane, encoded by RHTO_01587 or RHTO_03399.
- phosphatidyl-L-serine (1-16:0, 2-18:2) + H2O => linoleate + H+ + 1-acylglycerophosphoserine (16:0) in the cell envelope. PS phospholipase B (1-16:0, 2-18:2), cell envelope, encoded by RHTO_04785.
- phosphatidyl-L-serine (1-16:0, 2-18:3) + H2O => linolenate + H+ + 1-acylglycerophosphoserine (16:0) in the cell envelope. PS phospholipase B (1-16:0, 2-18:3), cell envelope, encoded by RHTO_04785.
- phosphatidyl-L-serine (1-18:0, 2-18:2) + H2O => linoleate + H+ + 1-acylglycerophosphoserine (18:0) in the cell envelope. PS phospholipase B (1-18:0, 2-18:2), cell envelope, encoded by RHTO_04785.
- phosphatidyl-L-serine (1-18:0, 2-18:3) + H2O => linolenate + H+ + 1-acylglycerophosphoserine (18:0) in the cell envelope. PS phospholipase B (1-18:0, 2-18:3), cell envelope, encoded by RHTO_04785.
- palmitate => 0.25743 fatty acid backbone + 0.25642 C16:0 chain in the cytoplasm. palmitate [cytoplasmcell envelope] SLIME rxn, no gene assigned.
- 0.00184546 1-monoglyceride backbone [lipid particle] + 0.00265585 1-phosphatidyl-1D-myo-inositol backbone [cytoplasm] + 0.0200199 ergosterol [cytoplasm] + 0.0524592 fatty acid backbone [cytoplasm] + 0.00414832 phosphatidylcholine backbone [cytoplasm] + 0.00320453 phosphatidylethanolamine backbone [cytoplasm] + 0.0362119 triglyceride backbone [cytoplasm] + 0.0105136 phosphatidyl-L-serine backbone [endoplasmic reticulum membrane] + 0.0123293 diglyceride backbone [cytoplasm] + 0.000482881 cardiolipin backbone [mitochondrial membrane] => lipid backbone [cytoplasm]. lipid backbone pseudoreaction, no gene assigned. Modeling reaction
- lipid backbone + lipid chain => lipid in the cytoplasm. lipid pseudoreaction - merge, no gene assigned. Modeling reaction
- 129.7 ATP + 129.7 H2O + lipid + 0.00099 riboflavin + 0.02 sulphate + 1e-06 heme a + protein + carbohydrate + RNA + DNA => 129.7 ADP + biomass + 129.7 H+ + 129.7 phosphate in the cytoplasm. biomass pseudoreaction, no gene assigned. Modeling reaction
- 0.0277687 C18:2 chain + 0.0139919 C18:3 chain + 0.0196609 C16:0 chain + 0.00926728 C18:0 chain + 0.0438342 C18:1 chain => lipid chain in the cytoplasm. lipid chain pseudoreaction, no gene assigned. Modeling reaction
- stearate => 0.28549 fatty acid backbone + 0.28448 C18:0 chain in the cytoplasm. stearate [cytoplasmcell envelope] SLIME rxn, no gene assigned.
- oleate => 0.28347 fatty acid backbone + 0.28246 C18:1 chain in the cytoplasm. oleate [cytoplasmcell envelope] SLIME rxn, no gene assigned.
- linoleate => 0.28044 C18:2 chain + 0.28145 fatty acid backbone in the cytoplasm. linoleate [cytoplasmcell envelope] SLIME rxn, no gene assigned.
- linolenate => 0.27843 C18:3 chain + 0.27944 fatty acid backbone in the cytoplasm. linolenate [cytoplasmcell envelope] SLIME rxn, no gene assigned.
- H+ + L-glutamate + NADH => 1-pyrroline-5-carboxylate + 2 H2O + NAD in the mitochondrion. r_0012_reverse, encoded by RHTO_07378.
- 2-isopropylmalate => 2-isopropylmaleic acid + H2O in the cytoplasm. r_0023_reverse, encoded by RHTO_07040.
- 2-isopropylmaleic acid + H2O => (2R,3S)-3-isopropylmalate in the cytoplasm. r_0060_reverse, encoded by RHTO_07040.
- (2R,3S)-3-isopropylmalate + S-adenosyl-L-methionine => 3-hydroxy-2-isopropyl-4-methoxy-4-oxobutanoate + S-adenosyl-L-homocysteine in the cytoplasm. 3-isopropylmalate 3-methyltransferase (EC 2.1.1.145), encoded by RHTO_02367. Included by getModelFromHomology
- S-adenosyl-L-homocysteine + Protein C-terminal S-farnesyl-L-cysteine methyl ester => S-adenosyl-L-methionine + Protein C-terminal S-farnesyl-L-cysteine in the cytoplasm. r_4233_reverse, encoded by RHTO_04658.
- H+ + S-adenosyl-L-homocysteine + anserine => S-adenosyl-L-methionine + carnosine in the cytoplasm. r_4312_reverse, encoded by RHTO_05909.
- S-methyl-5-thio-D-ribulose 1-phosphate => S-methyl-5-thio-alpha-D-ribose 1-phosphate in the cytoplasm. r_0087_reverse, encoded by RHTO_04459.
- acetyl-ACP + CoA => acetyl-CoA + ACP1 in the mitochondrion. r_0099_reverse, encoded by RHTO_01048.
- acetyl-CoA + succinate => acetate + succinyl-CoA in the mitochondrion. r_4039_reverse, encoded by RHTO_07106.
- acetate + L-cysteine => O-acetyl-L-serine + hydrogen sulfide in the mitochondrion. r_4249_reverse, encoded by RHTO_06139.
- octanoyl-CoA + acetyl-CoA => 3-oxodecanoyl-CoA + CoA in the mitochondrion. t_0053_reverse, encoded by RHTO_00476.
- 3-oxodecanoyl-CoA + H+ + NADH => (R)-3-hydroxydecanoyl-CoA + NAD in the mitochondrion. t_0041_reverse, encoded by RHTO_05520.
- (R)-3-hydroxydecanoyl-CoA => trans-dec-2-enoyl-CoA + H2O in the mitochondrion. t_0029_reverse, encoded by RHTO_02517 or RHTO_04298 or RHTO_05407.
- trans-dec-2-enoyl-CoA + FADH2 => decanoyl-CoA + FAD in the mitochondrion. t_0065_reverse, encoded by RHTO_00397 or RHTO_01625 or RHTO_03594 or RHTO_04579 or RHTO_04971 or RHTO_05797 or RHTO_05970 or RHTO_06738.
- decanoyl-CoA + acetyl-CoA => 3-oxolauroyl-CoA + CoA in the mitochondrion. t_0055_reverse, encoded by RHTO_00476.
- 3-oxolauroyl-CoA + H+ + NADH => (R)-3-hydroxylauroyl-CoA + NAD in the mitochondrion. t_0043_reverse, encoded by RHTO_05520.
- (R)-3-hydroxylauroyl-CoA => trans-dodec-2-enoyl-CoA + H2O in the mitochondrion. t_0031_reverse, encoded by RHTO_02517 or RHTO_04298 or RHTO_05407.
- trans-dodec-2-enoyl-CoA + FADH2 => lauroyl-CoA + FAD in the mitochondrion. t_0067_reverse, encoded by RHTO_00397 or RHTO_01625 or RHTO_03594 or RHTO_04579 or RHTO_04971 or RHTO_05797 or RHTO_05970 or RHTO_06738.
- lauroyl-CoA + acetyl-CoA => 3-oxotetradecanoyl-CoA + CoA in the mitochondrion. t_0059_reverse, encoded by RHTO_00476.
- 3-oxotetradecanoyl-CoA + H+ + NADH => (S)-3-hydroxytetradecanoyl-CoA + NAD in the mitochondrion. t_0051_reverse, encoded by RHTO_05520.
- (S)-3-hydroxytetradecanoyl-CoA => trans-tetradec-2-enoyl-CoA + H2O in the mitochondrion. t_0039_reverse, encoded by RHTO_02517 or RHTO_04298 or RHTO_05407.
- trans-tetradec-2-enoyl-CoA + FADH2 => myristoyl-CoA + FAD in the mitochondrion. t_0075_reverse, encoded by RHTO_00397 or RHTO_01625 or RHTO_03594 or RHTO_04579 or RHTO_04971 or RHTO_05797 or RHTO_05970 or RHTO_06738.
- myristoyl-CoA + acetyl-CoA => 3-oxopalmitoyl-CoA + CoA in the mitochondrion. t_0060_reverse, encoded by RHTO_00476.
- 3-oxopalmitoyl-CoA + H+ + NADH => (S)-3-hydroxypalmitoyl-CoA + NAD in the mitochondrion. t_0045_reverse, encoded by RHTO_05520.
- (S)-3-hydroxypalmitoyl-CoA => hexadec-2-enoyl-CoA + H2O in the mitochondrion. t_0033_reverse, encoded by RHTO_02517 or RHTO_04298 or RHTO_05407.
- hexadec-2-enoyl-CoA + FADH2 => palmitoyl-CoA + FAD in the mitochondrion. t_0069_reverse, encoded by RHTO_00397 or RHTO_01625 or RHTO_03594 or RHTO_04579 or RHTO_04971 or RHTO_05797 or RHTO_05970 or RHTO_06738.
- palmitoyl-CoA + acetyl-CoA => 3-oxooctadecanoyl-CoA + CoA in the mitochondrion. t_0061_reverse, encoded by RHTO_00476.
- 3-oxooctadecanoyl-CoA + H+ + NADH => 3-hydroxyoctadecanoyl-CoA + NAD in the mitochondrion. t_0048_reverse, encoded by RHTO_05520.
- 3-hydroxyoctadecanoyl-CoA => trans-octadec-2-enoyl-CoA + H2O in the mitochondrion. t_0036_reverse, encoded by RHTO_02517 or RHTO_04298 or RHTO_05407.
- trans-octadec-2-enoyl-CoA + FADH2 => stearoyl-CoA + FAD in the mitochondrion. t_0072_reverse, encoded by RHTO_00397 or RHTO_01625 or RHTO_03594 or RHTO_04579 or RHTO_04971 or RHTO_05797 or RHTO_05970 or RHTO_06738.
- stearoyl-CoA + acetyl-CoA => 3-oxoicosanoyl-CoA + CoA in the mitochondrion. t_0062_reverse, encoded by RHTO_00476.
- 3-oxoicosanoyl-CoA + H+ + NADH => (R)-3-hydroxyicosanoyl-CoA + NAD in the mitochondrion. t_0047_reverse, encoded by RHTO_05520.
- (R)-3-hydroxyicosanoyl-CoA => trans-icos-2-enoyl-CoA + H2O in the mitochondrion. t_0035_reverse, encoded by RHTO_02517 or RHTO_04298 or RHTO_05407.
- trans-icos-2-enoyl-CoA + FADH2 => icosanoyl-CoA + FAD in the mitochondrion. t_0071_reverse, encoded by RHTO_00397 or RHTO_01625 or RHTO_03594 or RHTO_04579 or RHTO_04971 or RHTO_05797 or RHTO_05970 or RHTO_06738.
- icosanoyl-CoA + acetyl-CoA => 3-oxodocosanoyl-CoA + CoA in the mitochondrion. t_0058_reverse, encoded by RHTO_00476.
- 3-oxodocosanoyl-CoA + H+ + NADH => (R)-3-hydroxydocosanoyl-CoA + NAD in the mitochondrion. t_0042_reverse, encoded by RHTO_05520.
- (R)-3-hydroxydocosanoyl-CoA => trans-docos-2-enoyl-CoA + H2O in the mitochondrion. t_0030_reverse, encoded by RHTO_02517 or RHTO_04298 or RHTO_05407.
- trans-docos-2-enoyl-CoA + FADH2 => docosanoyl-CoA + FAD in the mitochondrion. t_0066_reverse, encoded by RHTO_00397 or RHTO_01625 or RHTO_03594 or RHTO_04579 or RHTO_04971 or RHTO_05797 or RHTO_05970 or RHTO_06738.
- docosanoyl-CoA + acetyl-CoA => 3-oxotetracosanoyl-CoA + CoA in the mitochondrion. t_0056_reverse, encoded by RHTO_00476.
- 3-oxotetracosanoyl-CoA + H+ + NADH => (R)-3-hydroxytetracosanoyl-CoA + NAD in the mitochondrion. t_0050_reverse, encoded by RHTO_05520.
- (R)-3-hydroxytetracosanoyl-CoA => trans-tetracos-2-enoyl-CoA + H2O in the mitochondrion. t_0038_reverse, encoded by RHTO_02517 or RHTO_04298 or RHTO_05407.
- trans-tetracos-2-enoyl-CoA + FADH2 => tetracosanoyl-CoA + FAD in the mitochondrion. t_0074_reverse, encoded by RHTO_00397 or RHTO_01625 or RHTO_03594 or RHTO_04579 or RHTO_04971 or RHTO_05797 or RHTO_05970 or RHTO_06738.
- tetracosanoyl-CoA + acetyl-CoA => 3-oxohexacosanoyl-CoA + CoA in the mitochondrion. t_0063_reverse, encoded by RHTO_00476.
- 3-oxohexacosanoyl-CoA + H+ + NADH => (S)-3-hydroxyhexacosanoyl-CoA + NAD in the mitochondrion. t_0044_reverse, encoded by RHTO_05520.
- (S)-3-hydroxyhexacosanoyl-CoA => trans-hexacos-2-enoyl-CoA + H2O in the mitochondrion. t_0032_reverse, encoded by RHTO_02517 or RHTO_04298 or RHTO_05407.
- trans-hexacos-2-enoyl-CoA + FADH2 => hexacosanoyl-CoA + FAD in the mitochondrion. t_0068_reverse, encoded by RHTO_00397 or RHTO_01625 or RHTO_03594 or RHTO_04579 or RHTO_04971 or RHTO_05797 or RHTO_05970 or RHTO_06738.
- butanoyl-CoA + acetyl-CoA => 3-oxohexanoyl-CoA + CoA in the mitochondrion. t_0054_reverse, encoded by RHTO_00476.
- 3-oxohexanoyl-CoA + H+ + NADH => (R)-3-hydroxyhexanoyl-CoA + NAD in the mitochondrion. t_0046_reverse, encoded by RHTO_05520.
- (R)-3-hydroxyhexanoyl-CoA => trans-hex-2-enoyl-CoA + H2O in the mitochondrion. t_0034_reverse, encoded by RHTO_02517 or RHTO_04298 or RHTO_05407.
- trans-hex-2-enoyl-CoA + FADH2 => hexanoyl-CoA + FAD in the mitochondrion. t_0070_reverse, encoded by RHTO_00397 or RHTO_01625 or RHTO_03594 or RHTO_04579 or RHTO_04971 or RHTO_05797 or RHTO_05970 or RHTO_06738.
- hexanoyl-CoA + acetyl-CoA => 3-oxooctanoyl-CoA + CoA in the mitochondrion. t_0057_reverse, encoded by RHTO_00476.
- 3-oxooctanoyl-CoA + H+ + NADH => (R)-3-hydroxyoctanoyl-CoA + NAD in the mitochondrion. t_0049_reverse, encoded by RHTO_05520.
- (R)-3-hydroxyoctanoyl-CoA => trans-oct-2-enoyl-CoA + H2O in the mitochondrion. t_0037_reverse, encoded by RHTO_02517 or RHTO_04298 or RHTO_05407.
- trans-oct-2-enoyl-CoA + FADH2 => octanoyl-CoA + FAD in the mitochondrion. t_0073_reverse, encoded by RHTO_00397 or RHTO_01625 or RHTO_03594 or RHTO_04579 or RHTO_04971 or RHTO_05797 or RHTO_05970 or RHTO_06738.
- ACP1 + Protein N6-(octanoyl)lysine => octanoyl-ACP + Apoprotein in the mitochondrion. r_4280_reverse, encoded by RHTO_05417.
- ACP1 + Protein N6-(lipoyl)lysine => Apoprotein + Lipoyl-[acp] in the mitochondrion. r_4281_reverse, encoded by RHTO_05417.
- 2 L-methionine + Lipoyl-[acp] + 2 5'-Deoxyadenosine => octanoyl-ACP + 2 S-adenosyl-L-methionine + 2 Sulfur donor in the mitochondrion. r_4324_reverse, encoded by RHTO_03571.
- (2S,3R)-3-hydroxybutane-1,2,3-tricarboxylic acid => 2-methylcitrate in the mitochondrion. r_0117_reverse, encoded by RHTO_05042.
- CoA + episteryl oleate => oleoyl-CoA + episterol in the endoplasmic reticulum membrane. r_0126_reverse, encoded by RHTO_00726.
- oleoyl-CoA + 1-acyl-sn-glycerol 3-phosphate (16:0) => CoA + phosphatidate (1-16:0, 2-18:1) in the endoplasmic reticulum membrane. 1-acyl-sn-glycerol-3-phosphate acyltransferase (1-16:0, 2-18:1), endoplasmic reticulum membrane, encoded by RHTO_05332 or RHTO_06718.
- H+ + phosphatidate (1-16:0, 2-18:1) + CTP => diphosphate + CDP-diacylglycerol (1-16:0, 2-18:1) in the endoplasmic reticulum membrane. CDP-diacylglycerol synthase (1-16:0, 2-18:1), endoplasmic reticulum membrane, encoded by RHTO_01718.
- CDP-diacylglycerol (1-16:0, 2-18:1) + myo-inositol => H+ + CMP + 1-phosphatidyl-1D-myo-inositol (1-16:0, 2-18:1) in the endoplasmic reticulum membrane. PI synthase (1-16:0, 2-18:1), endoplasmic reticulum membrane, encoded by RHTO_02741.
- CDP-diacylglycerol (1-16:0, 2-18:1) + L-serine => H+ + CMP + phosphatidyl-L-serine (1-16:0, 2-18:1) in the endoplasmic reticulum membrane. PS synthase (1-16:0, 2-18:1), endoplasmic reticulum membrane, encoded by RHTO_00574.
- diphosphate + CDP-diacylglycerol (1-16:0, 2-18:1) => H+ + phosphatidate (1-16:0, 2-18:1) + CTP in the endoplasmic reticulum membrane. t_0097_reverse, encoded by RHTO_01718.
- H2O + phosphatidate (1-16:0, 2-18:1) => phosphate + diglyceride (1-16:0, 2-18:1) in the endoplasmic reticulum membrane. PA phosphatase (1-16:0, 2-18:1), endoplasmic reticulum membrane, encoded by RHTO_04894.
- diglyceride (1-16:0, 2-18:1) + CDP-choline => H+ + CMP + phosphatidylcholine (1-16:0, 2-18:1) in the endoplasmic reticulum membrane. cholinephosphotransferase (1-16:0, 2-18:1), endoplasmic reticulum membrane, encoded by RHTO_00276.
- diglyceride (1-16:0, 2-18:1) + phosphatidylcholine (1-16:0, 2-18:1) => triglyceride (1-16:0, 2-18:1, 3-18:1) + 1-acylglycerophosphocholine (16:0) in the endoplasmic reticulum membrane. PC (1-16:0, 2-18:1) diacylglycerol (1-16:0, 2-18:1) acyltransferase, endoplasmic reticulum membrane, encoded by RHTO_01945.
- triglyceride (1-16:0, 2-18:1, 3-18:1) + 1-acylglycerophosphocholine (16:0) => diglyceride (1-16:0, 2-18:1) + phosphatidylcholine (1-16:0, 2-18:1) in the endoplasmic reticulum membrane. t_0312_reverse, encoded by RHTO_01945.
- diglyceride (1-16:0, 2-18:1) + CTP => H+ + phosphatidate (1-16:0, 2-18:1) + CDP in the endoplasmic reticulum membrane. DAG kinase (1-16:0, 2-18:1), endoplasmic reticulum membrane, encoded by RHTO_06970.
- palmitoyl-CoA + diglyceride (1-16:0, 2-18:1) => CoA + triglyceride (1-16:0, 2-18:1, 3-16:0) in the endoplasmic reticulum membrane. diacylglycerol acyltransferase (1-16:0, 2-18:1, 3-16:0), endoplasmic reticulum membrane, encoded by RHTO_00726 or RHTO_01962.
- stearoyl-CoA + diglyceride (1-16:0, 2-18:1) => CoA + triglyceride (1-16:0, 2-18:1, 3-18:0) in the endoplasmic reticulum membrane. diacylglycerol acyltransferase (1-16:0, 2-18:1, 3-18:0), endoplasmic reticulum membrane, encoded by RHTO_00726 or RHTO_01962.
- oleoyl-CoA + diglyceride (1-16:0, 2-18:1) => CoA + triglyceride (1-16:0, 2-18:1, 3-18:1) in the endoplasmic reticulum membrane. diacylglycerol acyltransferase (1-16:0, 2-18:1, 3-18:1), endoplasmic reticulum membrane, encoded by RHTO_00726 or RHTO_01962.
- triglyceride (1-16:0, 2-18:1, 3-18:1) + 1-acylglycerophosphocholine (18:0) => diglyceride (1-16:0, 2-18:1) + phosphatidylcholine (1-18:0, 2-18:1) in the endoplasmic reticulum membrane. t_0318_reverse, encoded by RHTO_01945.
- diglyceride (1-16:0, 2-18:1) + CDP-ethanolamine => H+ + CMP + phosphatidylethanolamine (1-16:0, 2-18:1) in the endoplasmic reticulum membrane. ethanolaminephosphotransferase (1-16:0, 2-18:1), endoplasmic reticulum membrane, encoded by RHTO_06571.
- diglyceride (1-16:0, 2-18:1) + phosphatidylethanolamine (1-16:0, 2-18:1) => triglyceride (1-16:0, 2-18:1, 3-18:1) + 1-acylglycerophosphoethanolamine (16:0) in the endoplasmic reticulum membrane. PE (1-16:0, 2-18:1) diacylglycerol (1-16:0, 2-18:1) acyltransferase, endoplasmic reticulum membrane, encoded by RHTO_01945.
- triglyceride (1-16:0, 2-18:1, 3-18:1) + 1-acylglycerophosphoethanolamine (16:0) => diglyceride (1-16:0, 2-18:1) + phosphatidylethanolamine (1-16:0, 2-18:1) in the endoplasmic reticulum membrane. t_0348_reverse, encoded by RHTO_01945.
- phosphatidylcholine (1-16:0, 2-18:2) + diglyceride (1-16:0, 2-18:1) => triglyceride (1-16:0, 2-18:1, 3-18:2) + 1-acylglycerophosphocholine (16:0) in the endoplasmic reticulum membrane. PC (1-16:0, 2-18:2) diacylglycerol (1-16:0, 2-18:1) acyltransferase, endoplasmic reticulum membrane, encoded by RHTO_01945.
- triglyceride (1-16:0, 2-18:1, 3-18:2) + 1-acylglycerophosphocholine (16:0) => phosphatidylcholine (1-16:0, 2-18:2) + diglyceride (1-16:0, 2-18:1) in the endoplasmic reticulum membrane. t_0313_reverse, encoded by RHTO_01945.
- diglyceride (1-16:0, 2-18:2) + phosphatidylcholine (1-16:0, 2-18:2) => triglyceride (1-16:0, 2-18:2, 3-18:2) + 1-acylglycerophosphocholine (16:0) in the endoplasmic reticulum membrane. PC (1-16:0, 2-18:2) diacylglycerol (1-16:0, 2-18:2) acyltransferase, endoplasmic reticulum membrane, encoded by RHTO_01945.